Histidine metabolism in Staphylococcus aureus M0104
Subsystem of AGORA2 Staphylococcus aureus M0104, a genome-scale metabolic model of Staphylococcus aureus M0104, version 2.01. It holds 17 reactions and 16 genes.

- ATP + 5-Phospho-alpha-D-ribose 1-diphosphate → Diphosphate + 1-(5-Phosphoribosyl)-ATP in the cytosol. ATP phosphoribosyltransferase (EC 2.4.2.17), encoded by 1224919.3.664_2.peg.
- H2O + 1-(5-Phosphoribosyl)-ATP → H+ + Diphosphate + 1-(5-Phosphoribosyl)-AMP in the cytosol. phosphoribosyl-ATP pyrophosphatase (EC 3.6.1.31), encoded by 1224919.3.656_5_4.peg.
- H2O + 1-(5-Phosphoribosyl)-AMP → 1-(5-Phosphoribosyl)-5-[(5-phosphoribosylamino)methylideneamino]imidazole-4-carboxamide in the cytosol. phosphoribosyl-AMP cyclohydrolase (EC 3.5.4.19), encoded by 1224919.3.656_5_4.peg.
- 1-(5-Phosphoribosyl)-5-[(5-phosphoribosylamino)methylideneamino]imidazole-4-carboxamide ⇌ 5-[(5-phospho-1-deoxyribulos-1-ylamino)methylideneamino]-1-(5-phosphoribosyl)imidazole-4-carboxamide in the cytosol. 1-(5-phosphoribosyl)-5-[(5-phosphoribosylamino)methylideneamino)imidazole-4-carboxamide isomerase (EC 5.3.1.16), encoded by 1224919.3.658_6.peg.
- L-glutamine + 5-[(5-phospho-1-deoxyribulos-1-ylamino)methylideneamino]-1-(5-phosphoribosyl)imidazole-4-carboxamide → 5-Amino-1-(5-Phospho-D-ribosyl)imidazole-4-carboxamide + D-erythro-1-(Imidazol-4-yl)glycerol 3-phosphate + L-glutamate + H+ in the cytosol. Imidazole-glycerol-3-phosphate synthase (EC 2.4.2.-), encoded by 1224919.3.659_7.peg.
- D-erythro-1-(Imidazol-4-yl)glycerol 3-phosphate → H2O + 3-(Imidazol-4-yl)-2-oxopropyl phosphate in the cytosol. imidazoleglycerol-phosphate dehydratase (EC 4.2.1.19), encoded by 1224919.3.660_8.peg.
- 2-Oxoglutarate + L-Histidinol phosphate ⇌ L-glutamate + 3-(Imidazol-4-yl)-2-oxopropyl phosphate in the cytosol. Histidinol-phosphate aminotransferase (EC 2.6.1.9), encoded by B952_RS11065 and B952_RS07410.
- H2O + L-Histidinol phosphate → L-Histidinol + phosphate in the cytosol. histidinol-phosphatase (EC 3.1.3.15), no gene assigned.
- H2O + L-Histidinol + 2 NAD+ → 3 H+ + L-histidine + 2 NADH in the cytosol. histidinol dehydrogenase (EC 1.1.1.23), encoded by 1224919.3.662_15.peg.
- L-histidine → Ammonium + Urocanate in the cytosol. Histidase (EC 4.3.1.3), encoded by B952_RS07625.
- H2O + Urocanate → 4-Imidazolone-5-propanoate in the cytosol. Urocanase (EC 4.2.1.49), encoded by B952_RS05715.
- 4-Imidazolone-5-propanoate + H2O → N-Formimidoyl-L-glutamate + H+ in the cytosol. Imidazolonepropionase (EC 3.5.2.7), encoded by B952_RS05710.
- N-Formimidoyl-L-glutamate + H2O + H+ → Formamide + L-glutamate in the cytosol. formimidoylglutamase (EC 3.5.3.8), encoded by B952_RS05730.
- L-Histidinol + NAD+ ⇌ H+ + L-Histidinal + NADH in the cytosol. L-histidinol:NAD+ oxidoreductase, encoded by B952_RS07415.
- H2O + L-Histidinal + NAD+ → 2 H+ + L-histidine + NADH in the cytosol. L-histidinal:NAD+ oxidoreductase, encoded by B952_RS07415.
- H2O + imidazole-4-acetaldehyde + NAD+ → 2 H+ + imidazol-4-ylacetate + NADH in the cytosol. Imidazole Acetaldeyde Dehydrogenase (EC 1.2.1.3), encoded by B952_RS17490 or B952_RS04700.
- H2O + Indole-3-acetamide → indole-3-acetate + Ammonium in the cytosol. iad[c] amidohydrolase (EC 3.5.1.4), encoded by B952_RS04240.

Genes: 1224919.3.664_2.peg, B952_RS05730, B952_RS07625, 1224919.3.662_15.peg, B952_RS07415, B952_RS11065, B952_RS07410, 1224919.3.659_7.peg, 1224919.3.660_8.peg, B952_RS17490, B952_RS04700, B952_RS04240, B952_RS05710, 1224919.3.656_5_4.peg, 1224919.3.658_6.peg, B952_RS05715